A KEGG organism pathway
Organism: Salmonella enterica subsp. enterica serovar Cubana (Prokaryotes > Bacteria > Enterobacteria > Salmonella)
Projected from a reference pathway through KEGG orthologs, so not all of it need apply to this organism.

## Reaction sequence 1
Step 1: beta-D-Glucose 6-phosphate => D-Glucono-1,5-lactone 6-phosphate. beta-D-Glucose 6-phosphate + NADP+ <=> D-Glucono-1,5-lactone 6-phosphate + NADPH + H+ (R02736, EC 1.1.1.363, 1.1.1.49). Catalysed by glucose-6-phosphate 1-dehydrogenase: CFSAN002050_15900. Alternatively: beta-D-Glucose 6-phosphate + NAD+ <=> D-Glucono-1,5-lactone 6-phosphate + NADH + H+ (R10907, EC 1.1.1.363). Catalysed by glucose-6-phosphate 1-dehydrogenase: CFSAN002050_15900.
Step 2: D-Glucono-1,5-lactone 6-phosphate => 6-Phospho-D-gluconate. D-Glucono-1,5-lactone 6-phosphate + H2O <=> 6-Phospho-D-gluconate (R02035, EC 3.1.1.31). Catalysed by 6-phosphogluconolactonase: CFSAN002050_10480.
Step 3: 6-Phospho-D-gluconate => D-Ribulose 5-phosphate. 6-Phospho-D-gluconate + NADP+ <=> D-Ribulose 5-phosphate + CO2 + NADPH + H+ (R01528, EC 1.1.1.44). Catalysed by 6-phosphogluconate dehydrogenase: CFSAN002050_17365. Alternatively: 6-Phospho-D-gluconate + NAD+ <=> D-Ribulose 5-phosphate + CO2 + NADH + H+ (R10221, EC 1.1.1.343). Catalysed by 6-phosphogluconate dehydrogenase: CFSAN002050_17365.
Step 4: D-Ribulose 5-phosphate <=> D-Xylulose 5-phosphate (R01529, EC 5.1.3.1). Catalysed by ribulose-phosphate 3-epimerase: CFSAN002050_24375.
Step 5: From the product of step 3: D-Ribulose 5-phosphate <=> D-Ribose 5-phosphate. D-Ribose 5-phosphate <=> D-Ribulose 5-phosphate (R01056, EC 5.3.1.6). Catalysed by ribose 5-phosphate isomerase A: CFSAN002050_21670.
Step 6: D-Ribose 5-phosphate + D-Xylulose 5-phosphate <=> Sedoheptulose 7-phosphate + D-Glyceraldehyde 3-phosphate. Sedoheptulose 7-phosphate + D-Glyceraldehyde 3-phosphate <=> D-Ribose 5-phosphate + D-Xylulose 5-phosphate (R01641, EC 2.2.1.1). Catalysed by transketolase: CFSAN002050_10665, CFSAN002050_10670, CFSAN002050_18625, CFSAN002050_18630, CFSAN002050_19315, CFSAN002050_21735.
Step 7: Sedoheptulose 7-phosphate + D-Glyceraldehyde 3-phosphate <=> D-Erythrose 4-phosphate + D-Fructose 6-phosphate (R08575, EC 2.2.1.2). Catalysed by transaldolase: CFSAN002050_06510, CFSAN002050_19310.
Step 8: D-Erythrose 4-phosphate + D-Xylulose 5-phosphate <=> D-Fructose 6-phosphate + D-Glyceraldehyde 3-phosphate. D-Fructose 6-phosphate + D-Glyceraldehyde 3-phosphate <=> D-Erythrose 4-phosphate + D-Xylulose 5-phosphate (R01067, EC 2.2.1.1). Catalysed by transketolase: CFSAN002050_10665, CFSAN002050_10670, CFSAN002050_18625, CFSAN002050_18630, CFSAN002050_19315, CFSAN002050_21735.
Step 9: D-Fructose 6-phosphate <=> alpha-D-Glucose 6-phosphate. alpha-D-Glucose 6-phosphate <=> D-Fructose 6-phosphate (R13199, EC 5.3.1.9). Catalysed by glucose-6-phosphate isomerase: pgi (CFSAN002050_03935).
Step 10: alpha-D-Glucose 6-phosphate <=> beta-D-Glucose 6-phosphate (R02739, EC 5.3.1.9). Catalysed by glucose-6-phosphate isomerase: pgi.

## Reaction sequence 2
Step 1: alpha-D-Glucose => alpha-D-Glucose 6-phosphate. ATP + alpha-D-Glucose <=> ADP + alpha-D-Glucose 6-phosphate (R01786, EC 2.7.1.2). Catalysed by glucokinase: glk (CFSAN002050_18955).
Step 2: alpha-D-Glucose 6-phosphate <=> D-Fructose 6-phosphate. Reaction R13199 (pgi), as in step 9 of reaction sequence 1.
Step 3: D-Fructose 6-phosphate => D-Fructose 1,6-bisphosphate. ATP + D-Fructose 6-phosphate <=> ADP + D-Fructose 1,6-bisphosphate (R00756, EC 2.7.1.11). Catalysed by 6-phosphofructokinase 1: CFSAN002050_03200; 6-phosphofructokinase 2: CFSAN002050_13030.
Step 4: D-Fructose 1,6-bisphosphate <=> Glycerone phosphate + D-Glyceraldehyde 3-phosphate (R01068, EC 4.1.2.13). Catalysed by fructose-bisphosphate aldolase, class II: CFSAN002050_21695; fructose-bisphosphate aldolase, class I: CFSAN002050_17700.
Step 5: Glycerone phosphate <=> D-Glyceraldehyde 3-phosphate. D-Glyceraldehyde 3-phosphate <=> Glycerone phosphate (R01015, EC 5.3.1.1). Catalysed by triosephosphate isomerase (TIM): CFSAN002050_03240.
Step 6: D-Glyceraldehyde 3-phosphate <=> 3-Phospho-D-glyceroyl phosphate. D-Glyceraldehyde 3-phosphate + Orthophosphate + NAD+ <=> 3-Phospho-D-glyceroyl phosphate + NADH + H+ (R01061, EC 1.2.1.12). Catalysed by glyceraldehyde 3-phosphate dehydrogenase (phosphorylating): CFSAN002050_12850.
Step 7: 3-Phospho-D-glyceroyl phosphate <=> 3-Phospho-D-glycerate. ATP + 3-Phospho-D-glycerate <=> ADP + 3-Phospho-D-glyceroyl phosphate (R01512, EC 2.7.2.3). Catalysed by phosphoglycerate kinase: CFSAN002050_21700.
Step 8: 3-Phospho-D-glycerate <=> 2-Phospho-D-glycerate. 2-Phospho-D-glycerate <=> 3-Phospho-D-glycerate (R01518, EC 5.4.2.11, 5.4.2.12). Catalysed by 2,3-bisphosphoglycerate-dependent phosphoglycerate mutase: gpmA (CFSAN002050_10415); 2,3-bisphosphoglycerate-independent phosphoglycerate mutase: CFSAN002050_25490; 2,3-bisphosphoglycerate-dependent phosphoglycerate mutase: CFSAN002050_06410.
Step 9: 2-Phospho-D-glycerate <=> Phosphoenolpyruvate. 2-Phospho-D-glycerate <=> Phosphoenolpyruvate + H2O (R00658, EC 4.2.1.11). Catalysed by enolase 1/2/3: eno (CFSAN002050_21085).
Step 10: Phosphoenolpyruvate => Pyruvate. ATP + Pyruvate <=> ADP + Phosphoenolpyruvate (R00200, EC 2.7.1.40). Catalysed by pyruvate kinase: CFSAN002050_13280, CFSAN002050_15910.

## Reaction sequence 3
Step 1: Acetyl-CoA + Oxaloacetate <=> Citrate. Citrate + CoA <=> Acetyl-CoA + H2O + Oxaloacetate (R00351, EC 2.3.3.1, 2.3.3.5). Catalysed by citrate synthase: gltA (CFSAN002050_10205); 2-methylcitrate synthase: CFSAN002050_08435.
Step 2: Citrate => Isocitrate. Citrate <=> cis-Aconitate + H2O (R01325, EC 4.2.1.3). Catalysed by aconitate hydratase: CFSAN002050_15020; aconitate hydratase 2 / 2-methylisocitrate dehydratase: CFSAN002050_07250. Then: Isocitrate <=> cis-Aconitate + H2O (R01900, EC 4.2.1.3). Catalysed by aconitate hydratase: CFSAN002050_15020; aconitate hydratase 2 / 2-methylisocitrate dehydratase: CFSAN002050_07250. Alternatively: Citrate <=> Isocitrate (R01324, EC 4.2.1.3). Catalysed by aconitate hydratase: CFSAN002050_15020; aconitate hydratase 2 / 2-methylisocitrate dehydratase: CFSAN002050_07250.
Step 3: Isocitrate => 2-Oxoglutarate. Isocitrate + NADP+ <=> Oxalosuccinate + NADPH + H+ (R01899, EC 1.1.1.42). Catalysed by isocitrate dehydrogenase: CFSAN002050_12580. Then: Oxalosuccinate <=> 2-Oxoglutarate + CO2 (R00268, EC 1.1.1.42). Catalysed by isocitrate dehydrogenase: CFSAN002050_12580. Alternatively: Isocitrate + NADP+ <=> 2-Oxoglutarate + CO2 + NADPH + H+ (R00267, EC 1.1.1.42). Catalysed by isocitrate dehydrogenase: CFSAN002050_12580.
Step 4: 2-Oxoglutarate + Enzyme N6-(lipoyl)lysine => [Dihydrolipoyllysine-residue succinyltransferase] S-succinyldihydrolipoyllysine. 2-Oxoglutarate + Thiamin diphosphate <=> 3-Carboxy-1-hydroxypropyl-ThPP + CO2 (R00621, EC 1.2.4.2). Catalysed by 2-oxoglutarate dehydrogenase E1 component: CFSAN002050_10230. Then: 3-Carboxy-1-hydroxypropyl-ThPP + Enzyme N6-(lipoyl)lysine <=> [Dihydrolipoyllysine-residue succinyltransferase] S-succinyldihydrolipoyllysine + Thiamin diphosphate (R03316, EC 1.2.4.2). Catalysed by 2-oxoglutarate dehydrogenase E1 component: CFSAN002050_10230. Alternatively: 2-Oxoglutarate + Enzyme N6-(lipoyl)lysine <=> [Dihydrolipoyllysine-residue succinyltransferase] S-succinyldihydrolipoyllysine + CO2 (R01700, EC 1.2.4.2). Catalysed by 2-oxoglutarate dehydrogenase E1 component: CFSAN002050_10230.
Step 5: [Dihydrolipoyllysine-residue succinyltransferase] S-succinyldihydrolipoyllysine => Succinyl-CoA + Enzyme N6-(dihydrolipoyl)lysine. Succinyl-CoA + Enzyme N6-(dihydrolipoyl)lysine <=> CoA + [Dihydrolipoyllysine-residue succinyltransferase] S-succinyldihydrolipoyllysine (R02570, EC 2.3.1.61). Catalysed by 2-oxoglutarate dehydrogenase E2 component (dihydrolipoamide succinyltransferase): CFSAN002050_10235.
Step 6: Enzyme N6-(dihydrolipoyl)lysine => Enzyme N6-(lipoyl)lysine. Enzyme N6-(dihydrolipoyl)lysine + NAD+ <=> Enzyme N6-(lipoyl)lysine + NADH + H+ (R07618, EC 1.8.1.4). Catalysed by dihydrolipoyl dehydrogenase: CFSAN002050_07225.
Step 7: Succinyl-CoA <=> Succinate. ATP + Succinate + CoA <=> ADP + Orthophosphate + Succinyl-CoA (R00405, EC 6.2.1.5). Catalysed by succinyl-CoA synthetase alpha subunit: CFSAN002050_10245; succinyl-CoA synthetase beta subunit: sucC (CFSAN002050_10240).
Step 8: Succinate <=> Fumarate. Quinone + Succinate <=> Hydroquinone + Fumarate (R02164, EC 1.3.5.1). Catalysed by succinate dehydrogenase flavoprotein subunit: sdhA (CFSAN002050_10220); succinate dehydrogenase iron-sulfur subunit: sdhB (CFSAN002050_10225); succinate dehydrogenase cytochrome b subunit: sdhC (CFSAN002050_10210); succinate dehydrogenase membrane anchor subunit: sdhD (CFSAN002050_10215); succinate dehydrogenase flavoprotein subunit: CFSAN002050_05125; succinate dehydrogenase iron-sulfur subunit: CFSAN002050_05120; succinate dehydrogenase subunit C: CFSAN002050_05115; succinate dehydrogenase subunit D: CFSAN002050_05110.
Step 9: Fumarate <=> (S)-Malate. (S)-Malate <=> Fumarate + H2O (R01082, EC 4.2.1.2). Catalysed by fumarate hydratase, class I: CFSAN002050_04755, CFSAN002050_13735; fumarate hydratase subunit alpha: CFSAN002050_10365; fumarate hydratase subunit beta: CFSAN002050_10360; fumarate hydratase, class II: fumC (CFSAN002050_13740).
Step 10: (S)-Malate <=> Oxaloacetate. (S)-Malate + NAD+ <=> Oxaloacetate + NADH + H+ (R00342, EC 1.1.1.37). Catalysed by malate dehydrogenase: CFSAN002050_23765.

## Reaction sequence 4 (genes listed for only part of it)
Step 1: Oxaloacetate + Propanoyl-CoA <=> 2-Methylcitrate. 2-Methylcitrate + CoA <=> Propanoyl-CoA + Oxaloacetate + H2O (R00931, EC 2.3.3.5). Catalysed by 2-methylcitrate synthase: CFSAN002050_08435.
Step 2: 2-Methylcitrate => 2-Methyl-trans-aconitate. Reaction R11263. No gene is listed for this step.
Step 3: 2-Methyl-trans-aconitate => (Z)-But-2-ene-1,2,3-tricarboxylate. Reaction R11264. No gene is listed for this step.
* Alternative to steps 2-3: 2-Methylcitrate => (Z)-But-2-ene-1,2,3-tricarboxylate. 2-Methylcitrate <=> (Z)-But-2-ene-1,2,3-tricarboxylate + H2O (R04424, EC 4.2.1.79). Catalysed by 2-methylcitrate dehydratase: prpD (CFSAN002050_08440).
Step 4: (Z)-But-2-ene-1,2,3-tricarboxylate <=> (2S,3R)-3-Hydroxybutane-1,2,3-tricarboxylate. (2S,3R)-3-Hydroxybutane-1,2,3-tricarboxylate <=> (Z)-But-2-ene-1,2,3-tricarboxylate + H2O (R04425, EC 4.2.1.99). Catalysed by aconitate hydratase 2 / 2-methylisocitrate dehydratase: CFSAN002050_07250.
Step 5: (2S,3R)-3-Hydroxybutane-1,2,3-tricarboxylate <=> Succinate. (2S,3R)-3-Hydroxybutane-1,2,3-tricarboxylate <=> Pyruvate + Succinate (R00409, EC 4.1.3.30). Catalysed by isocitrate/methylisocitrate lyase: CFSAN002050_03735; methylisocitrate lyase: prpB (CFSAN002050_08430).
Step 6: Succinate <=> Fumarate. Reaction R02164 (sdhA, sdhB, sdhC, sdhD, CFSAN002050_05125, CFSAN002050_05120, CFSAN002050_05115, CFSAN002050_05110), as in step 8 of reaction sequence 3.
Step 7: Fumarate <=> (S)-Malate. Reaction R01082 (CFSAN002050_04755, CFSAN002050_13735, CFSAN002050_10365, CFSAN002050_10360, fumC), as in step 9 of reaction sequence 3.
Step 8: (S)-Malate <=> Oxaloacetate. Reaction R00342 (CFSAN002050_23765), as in step 10 of reaction sequence 3.

## Reaction sequence 5
Step 1: Acetyl-CoA + Oxaloacetate <=> Citrate. Reaction R00351 (gltA, CFSAN002050_08435), as in step 1 of reaction sequence 3.
Step 2: Citrate => cis-Aconitate. Reaction R01325 (CFSAN002050_15020, CFSAN002050_07250), as in step 2 of reaction sequence 3.
Step 3: cis-Aconitate => Isocitrate. Reaction R01900 (CFSAN002050_15020, CFSAN002050_07250), as in step 2 of reaction sequence 3.
Step 4: Isocitrate => Glyoxylate. Isocitrate <=> Succinate + Glyoxylate (R00479, EC 4.1.3.1). Catalysed by isocitrate/methylisocitrate lyase: CFSAN002050_03735.
Step 5: Acetyl-CoA + Glyoxylate <=> (S)-Malate. (S)-Malate + CoA <=> Acetyl-CoA + H2O + Glyoxylate (R00472, EC 2.3.3.9). Catalysed by malate synthase: CFSAN002050_03730.
Step 6: (S)-Malate <=> Oxaloacetate. Reaction R00342 (CFSAN002050_23765), as in step 10 of reaction sequence 3.

## Reaction sequence 6
Step 1: beta-D-Glucose 6-phosphate => D-Glucono-1,5-lactone 6-phosphate. Reaction R02736 (CFSAN002050_15900), as in step 1 of reaction sequence 1.
Step 2: D-Glucono-1,5-lactone 6-phosphate => 6-Phospho-D-gluconate. Reaction R02035 (CFSAN002050_10480), as in step 2 of reaction sequence 1.
Step 3: 6-Phospho-D-gluconate => 2-Dehydro-3-deoxy-6-phospho-D-gluconate. 6-Phospho-D-gluconate <=> 2-Dehydro-3-deoxy-6-phospho-D-gluconate + H2O (R02036, EC 4.2.1.12). Catalysed by phosphogluconate dehydratase: CFSAN002050_15895.
Step 4: 2-Dehydro-3-deoxy-6-phospho-D-gluconate <=> D-Glyceraldehyde 3-phosphate + Pyruvate (R05605, EC 4.1.2.14). Catalysed by 2-dehydro-3-deoxyphosphogluconate aldolase / (4S)-4-hydroxy-2-oxoglutarate aldolase: CFSAN002050_15890.

## Reaction sequence 7
Step 1: Glycine + Lipoylprotein <=> [Protein]-S8-aminomethyldihydrolipoyllysine + CO2 (R03425, EC 1.4.4.2). Catalysed by glycine cleavage system P protein (glycine dehydrogenase): CFSAN002050_21620.
Step 2: [Protein]-S8-aminomethyldihydrolipoyllysine + Tetrahydrofolate <=> Dihydrolipoylprotein + 5,10-Methylenetetrahydrofolate + Ammonia (R04125, EC 2.1.2.10). Catalysed by glycine cleavage system T protein (aminomethyltransferase): gcvT (CFSAN002050_21630).
Step 3: Dihydrolipoylprotein => Lipoylprotein. Dihydrolipoylprotein + NAD+ <=> Lipoylprotein + NADH + H+ (R03815, EC 1.8.1.4). Catalysed by dihydrolipoyl dehydrogenase: CFSAN002050_07225.
Step 4: From the substrate of step 2: Glycine + Tetrahydrofolate => Ammonia + 5,10-Methylenetetrahydrofolate. Glycine + Tetrahydrofolate + NAD+ <=> 5,10-Methylenetetrahydrofolate + Ammonia + CO2 + NADH + H+ (R01221, EC 1.4.1.27). Catalysed by glycine cleavage system P protein (glycine dehydrogenase): CFSAN002050_21620; dihydrolipoyl dehydrogenase: CFSAN002050_07225; glycine cleavage system T protein (aminomethyltransferase): gcvT; glycine cleavage system H protein: CFSAN002050_21625.

## Reaction sequence 8
Step 1: 3-Phospho-D-glycerate => 3-Phosphonooxypyruvate. 3-Phospho-D-glycerate + NAD+ <=> 3-Phosphonooxypyruvate + NADH + H+ (R01513, EC 1.1.1.95). Catalysed by D-3-phosphoglycerate dehydrogenase / 2-oxoglutarate reductase: CFSAN002050_21665.
Step 2: 3-Phosphonooxypyruvate => O-Phospho-L-serine. O-Phospho-L-serine + 2-Oxoglutarate <=> 3-Phosphonooxypyruvate + L-Glutamate (R04173, EC 2.6.1.52). Catalysed by phosphoserine aminotransferase: CFSAN002050_11230.
Step 3: O-Phospho-L-serine => L-Serine. O-Phospho-L-serine + H2O <=> L-Serine + Orthophosphate (R00582, EC 3.1.3.3). Catalysed by phosphoserine phosphatase: CFSAN002050_06375.

## Reaction sequence 9
Step 1: Pyruvate + Thiamin diphosphate => 2-(alpha-Hydroxyethyl)thiamine diphosphate. Pyruvate + Thiamin diphosphate <=> 2-(alpha-Hydroxyethyl)thiamine diphosphate + CO2 (R00014, EC 1.2.4.1). Catalysed by pyruvate dehydrogenase E1 component: aceE (CFSAN002050_07215).
Step 2: 2-(alpha-Hydroxyethyl)thiamine diphosphate + Enzyme N6-(lipoyl)lysine <=> [Dihydrolipoyllysine-residue acetyltransferase] S-acetyldihydrolipoyllysine + Thiamin diphosphate (R03270, EC 1.2.4.1). Catalysed by pyruvate dehydrogenase E1 component: aceE.
Step 3: [Dihydrolipoyllysine-residue acetyltransferase] S-acetyldihydrolipoyllysine => Acetyl-CoA + Enzyme N6-(dihydrolipoyl)lysine. Acetyl-CoA + Enzyme N6-(dihydrolipoyl)lysine <=> CoA + [Dihydrolipoyllysine-residue acetyltransferase] S-acetyldihydrolipoyllysine (R02569, EC 2.3.1.12). Catalysed by pyruvate dehydrogenase E2 component (dihydrolipoyllysine-residue acetyltransferase): aceF (CFSAN002050_07220).
* Alternative to steps 1-3: Pyruvate => Acetyl-CoA. Pyruvate + CoA + NAD+ <=> Acetyl-CoA + CO2 + NADH + H+ (R00209, EC 1.2.1.104). Catalysed by pyruvate dehydrogenase E1 component: aceE; dihydrolipoyl dehydrogenase: CFSAN002050_07225; pyruvate dehydrogenase E2 component (dihydrolipoyllysine-residue acetyltransferase): aceF. Alternatively: 2 Reduced ferredoxin + Acetyl-CoA + CO2 + 2 H+ <=> 2 Oxidized ferredoxin + Pyruvate + CoA (R01196, EC 1.2.7.1). Catalysed by pyruvate-ferredoxin/flavodoxin oxidoreductase: CFSAN002050_14675. Alternatively: Pyruvate + CoA + Oxidized flavodoxin <=> Acetyl-CoA + CO2 + Reduced flavodoxin (R10866, EC 1.2.8.1). Catalysed by pyruvate-ferredoxin/flavodoxin oxidoreductase: CFSAN002050_14675.
Step 4: Enzyme N6-(dihydrolipoyl)lysine => Enzyme N6-(lipoyl)lysine. Reaction R07618 (CFSAN002050_07225), as in step 6 of reaction sequence 3.

## Reaction sequence 10
Step 1: L-Serine => O-Acetyl-L-serine. L-Serine + Acetyl-CoA <=> O-Acetyl-L-serine + CoA (R00586, EC 2.3.1.30). Catalysed by serine O-acetyltransferase: cysE (CFSAN002050_25465).
Step 2: O-Acetyl-L-serine + Hydrogen sulfide => L-Cysteine. O-Acetyl-L-serine + Hydrogen sulfide <=> L-Cysteine + Acetate (R00897, EC 2.5.1.47). Catalysed by cysteine synthase: CFSAN002050_08900, CFSAN002050_19090.

## Reaction sequence 11
Step 1: Acetyl-CoA <=> Acetyl phosphate. Acetyl-CoA + Orthophosphate <=> CoA + Acetyl phosphate (R00230, EC 2.3.1.8). Catalysed by phosphate acetyltransferase: CFSAN002050_18615.
Step 2: Acetyl phosphate <=> Acetate. ATP + Acetate <=> ADP + Acetyl phosphate (R00315, EC 2.7.2.1). Catalysed by acetate kinase: CFSAN002050_18610.

## Reaction sequence 12 (genes listed for only part of it)
Step 1: CO2 + D-Ribulose 1,5-bisphosphate => 3-Phospho-D-glycerate. Reaction R00024. No gene is listed for this step.
Step 2: 3-Phospho-D-glycerate <=> 3-Phospho-D-glyceroyl phosphate. Reaction R01512 (CFSAN002050_21700), as in step 7 of reaction sequence 2.
Step 3: 3-Phospho-D-glyceroyl phosphate <=> D-Glyceraldehyde 3-phosphate. Reaction R01061 (CFSAN002050_12850), as in step 6 of reaction sequence 2.
Step 4: D-Glyceraldehyde 3-phosphate <=> Glycerone phosphate. Reaction R01015 (CFSAN002050_03240), as in step 5 of reaction sequence 2.
Step 5: D-Glyceraldehyde 3-phosphate + Glycerone phosphate <=> D-Fructose 1,6-bisphosphate. Reaction R01068 (CFSAN002050_21695, CFSAN002050_17700), as in step 4 of reaction sequence 2.
Step 6: D-Fructose 1,6-bisphosphate => D-Fructose 6-phosphate. D-Fructose 1,6-bisphosphate + H2O <=> D-Fructose 6-phosphate + Orthophosphate (R00762, EC 3.1.3.11). Catalysed by fructose-1,6-bisphosphatase II: CFSAN002050_03260; fructose-1,6-bisphosphatase I: CFSAN002050_05480.
Step 7: D-Fructose 6-phosphate + D-Glyceraldehyde 3-phosphate <=> D-Erythrose 4-phosphate + D-Xylulose 5-phosphate. Reaction R01067 (CFSAN002050_10665, CFSAN002050_10670, CFSAN002050_18625, CFSAN002050_18630, CFSAN002050_19315, CFSAN002050_21735), as in step 8 of reaction sequence 1.
Step 8: D-Erythrose 4-phosphate + Glycerone phosphate => Sedoheptulose 1,7-bisphosphate. Sedoheptulose 1,7-bisphosphate <=> Glycerone phosphate + D-Erythrose 4-phosphate (R01829, EC 4.1.2.13). Catalysed by fructose-bisphosphate aldolase, class II: CFSAN002050_21695; fructose-bisphosphate aldolase, class I: CFSAN002050_17700.
Step 9: From the product of step 7: D-Erythrose 4-phosphate + D-Fructose 6-phosphate <=> Sedoheptulose 7-phosphate + D-Glyceraldehyde 3-phosphate. Reaction R08575 (CFSAN002050_06510, CFSAN002050_19310), as in step 7 of reaction sequence 1.
Step 10: From the product of step 8: Sedoheptulose 1,7-bisphosphate => Sedoheptulose 7-phosphate. Reaction R01845. No gene is listed for this step.
Step 11: Sedoheptulose 7-phosphate + D-Glyceraldehyde 3-phosphate <=> D-Ribose 5-phosphate + D-Xylulose 5-phosphate. Reaction R01641 (CFSAN002050_10665, CFSAN002050_10670, CFSAN002050_18625, CFSAN002050_18630, CFSAN002050_19315, CFSAN002050_21735), as in step 6 of reaction sequence 1.
Step 12: D-Ribose 5-phosphate <=> D-Ribulose 5-phosphate. Reaction R01056 (CFSAN002050_21670), as in step 5 of reaction sequence 1.
Step 13: From the product of step 11: D-Xylulose 5-phosphate <=> D-Ribulose 5-phosphate. Reaction R01529 (CFSAN002050_24375), as in step 4 of reaction sequence 1.
Step 14: D-Ribulose 5-phosphate => D-Ribulose 1,5-bisphosphate. ATP + D-Ribulose 5-phosphate <=> ADP + D-Ribulose 1,5-bisphosphate (R01523, EC 2.7.1.19). Catalysed by phosphoribulokinase: CFSAN002050_24285.

## Reaction sequence 13 (genes listed for only part of it)
Step 1: Acetyl-CoA <=> Pyruvate. Reaction R01196 (CFSAN002050_14675), as in the alternative to steps 1-3 of reaction sequence 9.
Step 2: Pyruvate => Phosphoenolpyruvate. ATP + Pyruvate + H2O <=> AMP + Phosphoenolpyruvate + Orthophosphate (R00199, EC 2.7.9.2). Catalysed by pyruvate, water dikinase: CFSAN002050_13135.
Step 3: Phosphoenolpyruvate => Oxaloacetate. Orthophosphate + Oxaloacetate <=> H2O + Phosphoenolpyruvate + CO2 (R00345, EC 4.1.1.31). Catalysed by phosphoenolpyruvate carboxylase: CFSAN002050_03435.
Step 4: Oxaloacetate <=> (S)-Malate. Reaction R00342 (CFSAN002050_23765), as in step 10 of reaction sequence 3.
Step 5: (S)-Malate <=> Fumarate. Reaction R01082 (CFSAN002050_04755, CFSAN002050_13735, CFSAN002050_10365, CFSAN002050_10360, fumC), as in step 9 of reaction sequence 3.
Step 6: Fumarate <=> Succinate. Reaction R02164 (sdhA, sdhB, sdhC, sdhD, CFSAN002050_05125, CFSAN002050_05120, CFSAN002050_05115, CFSAN002050_05110), as in step 8 of reaction sequence 3.
Step 7: Succinate <=> Succinyl-CoA. Reaction R00405 (CFSAN002050_10245, sucC), as in step 7 of reaction sequence 3.
Step 8: Succinyl-CoA => Succinate semialdehyde. Reaction R09280. No gene is listed for this step.
Step 9: Succinate semialdehyde <=> 4-Hydroxybutanoic acid. Reaction R09281. No gene is listed for this step.
Step 10: 4-Hydroxybutanoic acid => 4-Hydroxybutyryl-CoA. Reaction R09279. No gene is listed for this step.
Step 11: 4-Hydroxybutyryl-CoA <=> Crotonoyl-CoA. Reaction R10782. No gene is listed for this step.
Step 12: Crotonoyl-CoA <=> (S)-3-Hydroxybutanoyl-CoA. (S)-3-Hydroxybutanoyl-CoA <=> Crotonoyl-CoA + H2O (R03026, EC 4.2.1.17). Catalysed by 3-hydroxyacyl-CoA dehydrogenase / enoyl-CoA hydratase / 3-hydroxybutyryl-CoA epimerase: fadJ (CFSAN002050_18870); 3-hydroxyacyl-CoA dehydrogenase / enoyl-CoA hydratase / 3-hydroxybutyryl-CoA epimerase / enoyl-CoA isomerase: fadB (CFSAN002050_02795).
Step 13: (S)-3-Hydroxybutanoyl-CoA <=> Acetoacetyl-CoA. (S)-3-Hydroxybutanoyl-CoA + NAD+ <=> Acetoacetyl-CoA + NADH + H+ (R01975, EC 1.1.1.35). Catalysed by 3-hydroxyacyl-CoA dehydrogenase / enoyl-CoA hydratase / 3-hydroxybutyryl-CoA epimerase: fadJ; 3-hydroxyacyl-CoA dehydrogenase / enoyl-CoA hydratase / 3-hydroxybutyryl-CoA epimerase / enoyl-CoA isomerase: fadB.
Step 14: Acetoacetyl-CoA <=> Acetyl-CoA. 2 Acetyl-CoA <=> CoA + Acetoacetyl-CoA (R00238, EC 2.3.1.9). Catalysed by acetyl-CoA C-acetyltransferase: CFSAN002050_21450.

## Further reactions
* Acetyl-CoA => Malonyl-CoA. ATP + Acetyl-CoA + HCO3- <=> ADP + Orthophosphate + Malonyl-CoA (R00742, EC 6.4.1.2). Catalysed by acetyl-CoA carboxylase, biotin carboxylase subunit: CFSAN002050_23870; acetyl-CoA carboxylase carboxyl transferase subunit alpha: CFSAN002050_07700; acetyl-CoA carboxylase carboxyl transferase subunit beta: CFSAN002050_18765; acetyl-CoA carboxylase biotin carboxyl carrier protein: CFSAN002050_23865.
* 3-Hydroxypropionyl-CoA => Propenoyl-CoA. 3-Hydroxypropionyl-CoA <=> Propenoyl-CoA + H2O (R03045, EC 4.2.1.17). Catalysed by 3-hydroxyacyl-CoA dehydrogenase / enoyl-CoA hydratase / 3-hydroxybutyryl-CoA epimerase: fadJ; 3-hydroxyacyl-CoA dehydrogenase / enoyl-CoA hydratase / 3-hydroxybutyryl-CoA epimerase / enoyl-CoA isomerase: fadB.
* Hydrogen peroxide => Oxygen. 2 Hydrogen peroxide <=> Oxygen + 2 H2O (R00009, EC 1.11.1.6). Catalysed by catalase: katE (CFSAN002050_12990).
* Glycine => L-Serine. 5,10-Methylenetetrahydrofolate + Glycine + H2O <=> Tetrahydrofolate + L-Serine (R00945, EC 2.1.2.1). Catalysed by glycine hydroxymethyltransferase: glyA (CFSAN002050_19725).
* (S)-Malate <=> Pyruvate. (S)-Malate + NAD+ <=> Pyruvate + CO2 + NADH + H+ (R00214, EC 1.1.1.38). Catalysed by malate dehydrogenase (oxaloacetate-decarboxylating): CFSAN002050_14225.
* Acetate => Acetyl-CoA. ATP + Acetate + CoA <=> AMP + Diphosphate + Acetyl-CoA (R00235, EC 6.2.1.1). Catalysed by acetyl-CoA synthetase: CFSAN002050_04615.
* CO2 => Formate. CO2 + Hydrogen <=> Formate (R12754, EC 1.17.98.5). Catalysed by formate dehydrogenase (hydrogenase) / hydrogen-dependent carbon dioxide reductase: CFSAN002050_04665, CFSAN002050_04670.
* 10-Formyltetrahydrofolate => 5,10-Methenyltetrahydrofolate. 5,10-Methenyltetrahydrofolate + H2O <=> 10-Formyltetrahydrofolate + H+ (R01655, EC 3.5.4.9). Catalysed by methylenetetrahydrofolate dehydrogenase (NADP+) / methenyltetrahydrofolate cyclohydrolase: CFSAN002050_09320.
* 5,10-Methenyltetrahydrofolate => 5,10-Methylenetetrahydrofolate. 5,10-Methylenetetrahydrofolate + NADP+ <=> 5,10-Methenyltetrahydrofolate + NADPH (R01220, EC 1.5.1.5). Catalysed by methylenetetrahydrofolate dehydrogenase (NADP+) / methenyltetrahydrofolate cyclohydrolase: CFSAN002050_09320.
* 5,10-Methylenetetrahydrofolate => 5-Methyltetrahydrofolate. 5-Methyltetrahydrofolate + NAD+ <=> 5,10-Methylenetetrahydrofolate + NADH + H+ (R07168, EC 1.5.1.54). Catalysed by methylenetetrahydrofolate reductase (NADH): metF (CFSAN002050_03370).
* 3-Oxopropanoate => Acetyl-CoA. 3-Oxopropanoate + CoA + NAD+ <=> Acetyl-CoA + CO2 + NADH + H+ (R00705, EC 1.2.1.18, 1.2.1.27). Catalysed by malonate-semialdehyde dehydrogenase (acetylating) / methylmalonate-semialdehyde dehydrogenase: CFSAN002050_05520.
* 3-Oxopropanoate => Acetyl-CoA. 3-Oxopropanoate + CoA + NADP+ <=> Acetyl-CoA + CO2 + NADPH + H+ (R00706, EC 1.2.1.18). Catalysed by malonate-semialdehyde dehydrogenase (acetylating) / methylmalonate-semialdehyde dehydrogenase: CFSAN002050_05520.
* 2-Dehydro-3-deoxy-D-gluconate => 2-Dehydro-3-deoxy-6-phospho-D-gluconate. ATP + 2-Dehydro-3-deoxy-D-gluconate <=> ADP + 2-Dehydro-3-deoxy-6-phospho-D-gluconate (R01541, EC 2.7.1.45). Catalysed by 2-dehydro-3-deoxygluconokinase: CFSAN002050_25020.
* Oxaloacetate => Phosphoenolpyruvate. ATP + Oxaloacetate <=> ADP + Phosphoenolpyruvate + CO2 (R00341, EC 4.1.1.49). Catalysed by phosphoenolpyruvate carboxykinase (ATP): CFSAN002050_24460.
* (S)-Malate <=> Pyruvate + CO2. (S)-Malate + NADP+ <=> Pyruvate + CO2 + NADPH + H+ (R00216, EC 1.1.1.40). Catalysed by malate dehydrogenase (oxaloacetate-decarboxylating)(NADP+): CFSAN002050_19305.
* D-Ribose 5-phosphate <=> 5-Phospho-alpha-D-ribose 1-diphosphate. ATP + D-Ribose 5-phosphate <=> AMP + 5-Phospho-alpha-D-ribose 1-diphosphate (R01049, EC 2.7.6.1). Catalysed by ribose-phosphate pyrophosphokinase: CFSAN002050_15370.
* 2-Oxoglutarate <=> L-Glutamate. L-Glutamate + NADP+ + H2O <=> 2-Oxoglutarate + Ammonia + NADPH + H+ (R00248, EC 1.4.1.3). Catalysed by glutamate dehydrogenase (NAD(P)+): CFSAN002050_15450.
* Succinate semialdehyde <=> 4-Hydroxybutanoic acid. 4-Hydroxybutanoic acid + NAD+ <=> Succinate semialdehyde + NADH + H+ (R01644, EC 1.1.1.61). Catalysed by 4-hydroxybutyrate dehydrogenase / sulfolactaldehyde 3-reductase: CFSAN002050_02990.
* 2-Oxoglutarate => Succinyl-CoA. 2-Oxoglutarate + CoA + NAD+ <=> Succinyl-CoA + CO2 + NADH + H+ (R08549, EC 1.2.1.105). Catalysed by 2-oxoglutarate dehydrogenase E1 component: CFSAN002050_10230; dihydrolipoyl dehydrogenase: CFSAN002050_07225; 2-oxoglutarate dehydrogenase E2 component (dihydrolipoamide succinyltransferase): CFSAN002050_10235.
* alpha-D-Glucose 6-phosphate <=> beta-D-Fructose 6-phosphate (R02740, EC 5.3.1.9). Catalysed by glucose-6-phosphate isomerase: pgi.
* L-Serine => Ammonia + Pyruvate. L-Serine <=> Pyruvate + Ammonia (R00220, EC 4.3.1.17, 4.3.1.19). Catalysed by L-serine dehydratase: CFSAN002050_15610, CFSAN002050_17985, CFSAN002050_21210, CFSAN002050_23190; threonine dehydratase: CFSAN002050_02400, CFSAN002050_23210.
* Ammonia => Carbamoyl phosphate. ATP + Ammonia + HCO3- <=> ADP + Carbamoyl phosphate + H2O (R00150, EC 2.7.2.2). Catalysed by carbamate kinase: CFSAN002050_05745, CFSAN002050_09270.
* Formate => CO2. Formate + NAD+ <=> H+ + CO2 + NADH (R00519, EC 1.17.1.9). Catalysed by formate dehydrogenase major subunit: CFSAN002050_03055, CFSAN002050_03060; formate dehydrogenase iron-sulfur subunit: CFSAN002050_03050; formate dehydrogenase subunit gamma: CFSAN002050_03045.
* D-Gluconic acid => 6-Phospho-D-gluconate. ATP + D-Gluconic acid <=> ADP + 6-Phospho-D-gluconate (R01737, EC 2.7.1.12). Catalysed by gluconokinase: idnK (CFSAN002050_05835), gntK (CFSAN002050_24660).
* Formaldehyde => Formate. S-(Hydroxymethyl)glutathione + NAD+ <=> S-Formylglutathione + NADH + H+ (R06983, EC 1.1.1.284). Catalysed by S-(hydroxymethyl)glutathione dehydrogenase / alcohol dehydrogenase: CFSAN002050_14555.

The pathway described above: Carbon metabolism - Salmonella enterica subsp. enterica serovar Cubana
KEGG pathway seec01200
Class: Pathway map

## Modules complete in this genome
* Serine biosynthesis, glycerate-3P => serine (M00020)
* Cysteine biosynthesis, serine => cysteine (M00021)
* Citrate cycle, first carbon oxidation, oxaloacetate => 2-oxoglutarate (M00010)
* Citrate cycle, second carbon oxidation, 2-oxoglutarate => oxaloacetate (M00011)
* Glyoxylate cycle (M00012)
* Glycolysis, core module involving three-carbon compounds (M00002)
* Pentose phosphate pathway (Pentose phosphate cycle) (M00004)
* PRPP biosynthesis, ribose-5P => PRPP (M00005)
* Pentose phosphate pathway, oxidative phase, glucose-6P => ribulose-5P (M00006)
* Glycolysis (Embden-Meyerhof pathway), glucose => pyruvate (M00001)
* Pentose phosphate pathway, non-oxidative phase, fructose-6P => ribose-5P (M00007)
* Entner-Doudoroff pathway, glucose-6P => glyceraldehyde-3P + pyruvate (M00008)
* Citrate cycle (TCA cycle, Krebs cycle) (M00009)
* Glycine cleavage system (M00621)
* Phosphate acetyltransferase-acetate kinase pathway, acetyl-CoA => acetate (M00579)
* CAM (Crassulacean acid metabolism), dark (M00168)
* Pyruvate oxidation, pyruvate => acetyl-CoA (M00307)
* Methylcitrate cycle (M00982)
